A KEGG organism pathway
Organism: Sphingobacterium sp. ML3W (Prokaryotes > Bacteria > Bacteroidota > Sphingobacterium)
Projected from a reference pathway through KEGG orthologs, so not all of it need apply to this organism.

## Genes
  KO02_02430: preprotein translocase subunit SecY [K03076]
  KO02_04170: elongation factor Tu [K03073]
  KO02_02085: preprotein translocase subunit SecG [K03075]
  KO02_14805: preprotein translocase subunit SecD [K12257]
  KO02_14565: preprotein translocase subunit YajC [K03210]
  KO02_18310: preprotein translocase subunit YidC [K03217]
  secA (KO02_00990): preprotein translocase subunit SecA [K03070; EC 7.4.2.8]
  KO02_03870: signal recognition particle [K03106; EC 3.6.5.4]
  KO02_01090: cell division protein FtsY [K03110]
  KO02_18815: hypothetical protein [K03116]
  KO02_03965: preprotein translocase subunit TatC [K03118]
  KO02_20890: signal peptidase I [K03100; EC 3.4.21.89]
  KO02_03830: peptidase A8 [K03101; EC 3.4.23.36]

This pathway is Protein export - Sphingobacterium sp. ML3W.
KEGG pathway sht03060
Class: Genetic Information Processing > Folding, sorting and degradation
